Metabolic pathways - Anabaena cylindrica (part 4 of 6)
KEGG pathway acy01100
Organism: Anabaena cylindrica (Prokaryotes > Bacteria > Cyanobacteriota > Anabaena)
Genes are placed on KEGG's reference pathway by orthology. The organism may not use every step.

[Deoxyribonucleotide biosynthesis, ADP/GDP/CDP/UDP => dATP/dGTP/dCTP/dUTP (module M00053, partly present)]
7. New starting compound: UDP <=> dUDP. Reaction R02018. No gene is listed for this step.
8. dUDP <=> dUTP. Reaction R02331 (Anacy_2960), as in step 2 of module M00938.

[Fatty acid biosynthesis, initiation (module M00082, partly present)]
1. Acetyl-CoA <=> Malonyl-CoA. ATP + Acetyl-CoA + HCO3- <=> ADP + Orthophosphate + Malonyl-CoA (R00742, EC 6.4.1.2). Catalysed by acetyl-CoA carboxylase, biotin carboxylase subunit: Anacy_0400; acetyl-CoA carboxylase carboxyl transferase subunit beta: Anacy_1851; acetyl-CoA carboxylase biotin carboxyl carrier protein: Anacy_0272.
2. Malonyl-CoA <=> Malonyl-[acyl-carrier protein]. Malonyl-CoA + Acyl-carrier protein <=> CoA + Malonyl-[acyl-carrier protein] (R01626, EC 2.3.1.39). Catalysed by [acyl-carrier-protein] S-malonyltransferase: Anacy_5183.
3. From the substrate of step 1: Acetyl-CoA <=> Acetyl-[acyl-carrier protein]. Reaction R01624. No gene is listed for this step.
4. Acetyl-[acyl-carrier protein] + Malonyl-[acyl-carrier protein] <=> Acetoacetyl-[acp]. Reaction R04355 (Anacy_1306, Anacy_2581, Anacy_4171), as in step 1 of module M00083.
  Alternative to steps 3-4: Acetyl-CoA + Malonyl-[acyl-carrier protein] <=> Acetoacetyl-[acp]. Acetyl-CoA + Malonyl-[acyl-carrier protein] <=> Acetoacetyl-[acp] + CoA + CO2 (R10707, EC 2.3.1.180). Catalysed by 3-oxoacyl-[acyl-carrier-protein] synthase III: Anacy_3064, Anacy_5182, Anacy_5466.

[Adenine ribonucleotide degradation, AMP => Urate (module M00958, partly present)]
1. AMP <=> IMP. Reaction R00181. No gene is listed for this step.
2. IMP <=> Inosine. IMP + H2O <=> Inosine + Orthophosphate (R01126, EC 3.1.3.5). Catalysed by 5'/3'-nucleotidase: Anacy_0802, Anacy_5116.
3. From the substrate of step 1: AMP <=> Adenosine. AMP + H2O <=> Adenosine + Orthophosphate (R00183, EC 3.1.3.5). Catalysed by 5'/3'-nucleotidase: Anacy_0802, Anacy_5116.
4. Adenosine <=> Inosine. Adenosine + H2O <=> Inosine + Ammonia (R01560, EC 3.5.4.4). Catalysed by adenosine deaminase: Anacy_3885; purine-nucleoside/S-methyl-5'-thioadenosine phosphorylase / adenosine deaminase: Anacy_1811.
5. Inosine <=> Hypoxanthine. Inosine + Orthophosphate <=> Hypoxanthine + alpha-D-Ribose 1-phosphate (R01863, EC 2.4.2.1). Catalysed by purine-nucleoside/S-methyl-5'-thioadenosine phosphorylase / adenosine deaminase: Anacy_1811.
6. Hypoxanthine <=> Xanthine. Reaction R01768 or R01769. No gene is listed for this step.
7. Xanthine <=> Urate. Reaction R02103 or R02107. No gene is listed for this step.

[Phenylalanine biosynthesis, chorismate => phenylpyruvate => phenylalanine (module M00024, partly present)]
1. Chorismate <=> Prephenate (R01715, EC 5.4.99.5). Catalysed by chorismate mutase: Anacy_4923.
2. Prephenate <=> Phenylpyruvate. Prephenate <=> Phenylpyruvate + H2O + CO2 (R01373, EC 4.2.1.51). Catalysed by prephenate dehydratase: Anacy_2484.
3. Phenylpyruvate <=> L-Phenylalanine. L-Phenylalanine + 2-Oxoglutarate <=> Phenylpyruvate + L-Glutamate (R00694, EC 2.6.1.1, 2.6.1.9). Catalysed by aspartate aminotransferase: Anacy_2354; histidinol-phosphate aminotransferase: Anacy_5527.

[Methionine degradation (module M00035, partly present)]
1. L-Methionine <=> S-Adenosyl-L-methionine. Orthophosphate + Diphosphate + S-Adenosyl-L-methionine <=> ATP + L-Methionine + H2O (R00177, EC 2.5.1.6). Catalysed by S-adenosylmethionine synthetase: Anacy_2365.
2. S-Adenosyl-L-methionine <=> S-Adenosyl-L-homocysteine. S-Adenosyl-L-methionine + DNA cytosine <=> S-Adenosyl-L-homocysteine + 5-Methylcytosine in DNA (R04858, EC 2.1.1.37). Catalysed by DNA (cytosine-5)-methyltransferase 1: Anacy_0930, Anacy_0949, Anacy_2831, Anacy_3294, Anacy_3963, Anacy_4035.
3. S-Adenosyl-L-homocysteine <=> L-Homocysteine. S-Adenosyl-L-homocysteine + H2O <=> Adenosine + L-Homocysteine (R00192, EC 3.13.2.1). Catalysed by adenosylhomocysteinase: Anacy_5093.
4. L-Serine + L-Homocysteine <=> L-Cystathionine. Reaction R01290. No gene is listed for this step.

[C1-unit interconversion, prokaryotes (module M00140, partly present)]
1. Tetrahydrofolate <=> 5,10-Methylenetetrahydrofolate. Reaction R00945 (Anacy_3798), as in step 6 of module M00532.
2. 5,10-Methylenetetrahydrofolate <=> 5,10-Methenyltetrahydrofolate. 5,10-Methylenetetrahydrofolate + NADP+ <=> 5,10-Methenyltetrahydrofolate + NADPH (R01220, EC 1.5.1.5). Catalysed by methylenetetrahydrofolate dehydrogenase (NADP+) / methenyltetrahydrofolate cyclohydrolase: Anacy_3245.
3. 5,10-Methenyltetrahydrofolate <=> 10-Formyltetrahydrofolate. 5,10-Methenyltetrahydrofolate + H2O <=> 10-Formyltetrahydrofolate + H+ (R01655, EC 3.5.4.9). Catalysed by methylenetetrahydrofolate dehydrogenase (NADP+) / methenyltetrahydrofolate cyclohydrolase: Anacy_3245.
4. 10-Formyltetrahydrofolate <=> Tetrahydrofolate. Reaction R00943. No gene is listed for this step.

[Isoleucine biosynthesis, pyruvate => 2-oxobutanoate (module M00535, partly present)]
1. Pyruvate <=> (R)-2-Methylmalate. Reaction R07399. No gene is listed for this step.
2. (R)-2-Methylmalate <=> 2-Methylmaleate. (R)-2-Methylmalate <=> 2-Methylmaleate + H2O (R03896, EC 4.2.1.35). Catalysed by 3-isopropylmalate/(R)-2-methylmalate dehydratase large subunit: Anacy_5374; 3-isopropylmalate/(R)-2-methylmalate dehydratase small subunit: Anacy_5373.
3. 2-Methylmaleate <=> D-erythro-3-Methylmalate. 2-Methylmaleate + H2O <=> D-erythro-3-Methylmalate (R03898, EC 4.2.1.35). Catalysed by 3-isopropylmalate/(R)-2-methylmalate dehydratase large subunit: Anacy_5374; 3-isopropylmalate/(R)-2-methylmalate dehydratase small subunit: Anacy_5373.
4. D-erythro-3-Methylmalate <=> 2-Oxobutanoate. 2-Oxobutanoate + CO2 + NADH + H+ <=> D-erythro-3-Methylmalate + NAD+ (R00994, EC 1.1.1.85). Catalysed by 3-isopropylmalate dehydrogenase: Anacy_1848.

[dTDP-L-Rha biosynthesis, Glc-1P => dTDP-L-Rha (module M00793, partly present)]
1. D-Glucose 1-phosphate <=> dTDP-glucose. Reaction R02328. No gene is listed for this step.
2. dTDP-glucose <=> dTDP-4-oxo-6-deoxy-D-glucose. dTDP-glucose <=> dTDP-4-oxo-6-deoxy-D-glucose + H2O (R06513, EC 4.2.1.46). Catalysed by dTDP-glucose 4,6-dehydratase: Anacy_2845.
3. dTDP-4-oxo-6-deoxy-D-glucose <=> dTDP-4-dehydro-beta-L-rhamnose (R06514, EC 5.1.3.13). Catalysed by dTDP-4-dehydrorhamnose 3,5-epimerase: Anacy_0287.
4. dTDP-4-dehydro-beta-L-rhamnose <=> dTDP-L-rhamnose. dTDP-L-rhamnose + NADP+ <=> dTDP-4-dehydro-beta-L-rhamnose + NADPH + H+ (R02777, EC 1.1.1.133). Catalysed by dTDP-4-dehydrorhamnose reductase: Anacy_1934.

[Thiamine salvage pathway, HMP/HET => TMP (module M00899, partly present)]
1. 5-(2-Hydroxyethyl)-4-methylthiazole <=> 4-Methyl-5-(2-phosphooxyethyl)thiazole. Reaction R04448. No gene is listed for this step.
2. New starting compound: 4-Amino-5-hydroxymethyl-2-methylpyrimidine <=> 4-Amino-2-methyl-5-(phosphooxymethyl)pyrimidine. ATP + 4-Amino-5-hydroxymethyl-2-methylpyrimidine <=> ADP + 4-Amino-2-methyl-5-(phosphooxymethyl)pyrimidine (R03471, EC 2.7.1.49). Catalysed by hydroxymethylpyrimidine/phosphomethylpyrimidine kinase: Anacy_4535.
3. 4-Amino-2-methyl-5-(phosphooxymethyl)pyrimidine <=> 4-Amino-5-hydroxymethyl-2-methylpyrimidine diphosphate. Reaction R04509 (Anacy_4535), as in step 7 of module M00895.
4. 4-Amino-5-hydroxymethyl-2-methylpyrimidine diphosphate + 4-Methyl-5-(2-phosphooxyethyl)thiazole <=> Thiamin monophosphate. 4-Amino-5-hydroxymethyl-2-methylpyrimidine diphosphate + 4-Methyl-5-(2-phosphooxyethyl)thiazole <=> Diphosphate + Thiamin monophosphate (R03223, EC 2.5.1.3). Catalysed by thiamine-phosphate pyrophosphorylase: Anacy_4628.

[Polyamine biosynthesis, arginine => agmatine => putrescine => spermidine (module M00133, partly present)]
1. L-Arginine <=> Agmatine. L-Arginine <=> Agmatine + CO2 (R00566, EC 4.1.1.19). Catalysed by arginine decarboxylase: Anacy_2959, Anacy_5225.
2. Agmatine <=> Putrescine. Agmatine + H2O <=> Putrescine + Urea (R01157, EC 3.5.3.11). Catalysed by agmatinase: Anacy_5593.
3. New starting compound: S-Adenosyl-L-methionine <=> S-Adenosylmethioninamine. Reaction R00178. No gene is listed for this step.
4. S-Adenosylmethioninamine + Putrescine <=> Spermidine. Reaction R01920. No gene is listed for this step.

[Triacylglycerol biosynthesis (module M00089, partly present)]
1. sn-Glycerol 3-phosphate <=> 1-Acyl-sn-glycerol 3-phosphate. Reaction R00851. No gene is listed for this step.
2. 1-Acyl-sn-glycerol 3-phosphate <=> Phosphatidate. Phosphatidate + CoA <=> 1-Acyl-sn-glycerol 3-phosphate + Acyl-CoA (R02241, EC 2.3.1.51). Catalysed by 1-acyl-sn-glycerol-3-phosphate acyltransferase: Anacy_5187.
3. Phosphatidate <=> 1,2-Diacyl-sn-glycerol. Reaction R02239. No gene is listed for this step.
4. 1,2-Diacyl-sn-glycerol <=> Triacylglycerol. Triacylglycerol + CoA <=> 1,2-Diacyl-sn-glycerol + Acyl-CoA (R02251, EC 2.3.1.20). Catalysed by diacylglycerol/phytol O-acyltransferase: Anacy_1095.

[Guanine ribonucleotide degradation, GMP => Urate (module M00959, partly present)]
1. GMP <=> Guanosine. GMP + H2O <=> Guanosine + Orthophosphate (R01227, EC 3.1.3.5). Catalysed by 5'/3'-nucleotidase: Anacy_0802, Anacy_5116.
2. Guanosine <=> Guanine. Guanosine + Orthophosphate <=> Guanine + alpha-D-Ribose 1-phosphate (R02147, EC 2.4.2.1). Catalysed by purine-nucleoside/S-methyl-5'-thioadenosine phosphorylase / adenosine deaminase: Anacy_1811.
3. Guanine <=> Xanthine. Reaction R01676. No gene is listed for this step.
4. Xanthine <=> Urate. Reaction R02103 or R02107. No gene is listed for this step.

[UDP-Xyl/L-Ara biosynthesis, UDP-Glc => UDP-Xyl => UDP-L-Ala (module M00997, partly present)]
1. UDP-glucose <=> UDP-glucuronate. UDP-glucose + H2O + 2 NAD+ <=> UDP-glucuronate + 2 NADH + 2 H+ (R00286, EC 1.1.1.22). Catalysed by UDPglucose 6-dehydrogenase: Anacy_3767.
2. UDP-glucuronate <=> UDP-D-xylose. UDP-glucuronate <=> UDP-D-xylose + CO2 (R01384, EC 4.1.1.35). Catalysed by UDP-glucuronate decarboxylase: Anacy_3766.
3. UDP-D-xylose <=> UDP-L-arabinose. Reaction R01473. No gene is listed for this step.

[Further reactions]
  3-Oxopropanoate <=> 3-Hydroxypropanoate. 3-Hydroxypropanoate + NADP+ <=> 3-Oxopropanoate + NADPH + H+ (R09289, EC 1.1.1.-). Catalysed by 3-hydroxy acid dehydrogenase / malonic semialdehyde reductase: Anacy_3132.
  trans,trans-Farnesyl diphosphate <=> Presqualene diphosphate. 2 trans,trans-Farnesyl diphosphate <=> Diphosphate + Presqualene diphosphate (R00702, EC 2.5.1.21). Catalysed by farnesyl-diphosphate farnesyltransferase: Anacy_0443, Anacy_3489.
  Presqualene diphosphate <=> Squalene. Presqualene diphosphate + NADPH + H+ <=> Diphosphate + Squalene + NADP+ (R02872, EC 2.5.1.21). Catalysed by farnesyl-diphosphate farnesyltransferase: Anacy_0443, Anacy_3489.
  2-Hydroxymuconate <=> gamma-Oxalocrotonate (R03966, EC 5.3.2.6). Catalysed by 4-oxalocrotonate tautomerase: Anacy_1803.
  2-Hydroxy-5-methyl-cis,cis-muconate <=> 2-Oxo-5-methyl-cis-muconate (R05389, EC 5.3.2.6). Catalysed by 4-oxalocrotonate tautomerase: Anacy_1803.
  2-Oxoglutarate + Acetyl-CoA <=> (R)-2-Hydroxybutane-1,2,4-tricarboxylate. Acetyl-CoA + H2O + 2-Oxoglutarate <=> (R)-2-Hydroxybutane-1,2,4-tricarboxylate + CoA (R00271, EC 2.3.3.14). Catalysed by homocitrate synthase NifV: Anacy_0218.
  2-Oxoglutarate <=> L-Glutamate. L-Glutamate + NADP+ + H2O <=> 2-Oxoglutarate + Ammonia + NADPH + H+ (R00248, EC 1.4.1.3). Catalysed by glutamate dehydrogenase (NAD(P)+): Anacy_4706.
  5'-Methylthioadenosine <=> S-Methyl-5-thio-D-ribose 1-phosphate. 5'-Methylthioadenosine + Orthophosphate <=> Adenine + S-Methyl-5-thio-D-ribose 1-phosphate (R01402, EC 2.4.2.28). Catalysed by 5'-methylthioadenosine phosphorylase: Anacy_2699; purine-nucleoside/S-methyl-5'-thioadenosine phosphorylase / adenosine deaminase: Anacy_1811.
  S-Methyl-5-thio-D-ribose 1-phosphate <=> S-Methyl-5-thio-D-ribulose 1-phosphate (R04420, EC 5.3.1.23). Catalysed by methylthioribose-1-phosphate isomerase: Anacy_0101.
  1,2-Dihydroxy-5-(methylthio)pent-1-en-3-one <=> 4-Methylthio-2-oxobutanoic acid. 1,2-Dihydroxy-5-(methylthio)pent-1-en-3-one + Oxygen <=> 4-Methylthio-2-oxobutanoic acid + Formate (R07364, EC 1.13.11.54). Catalysed by 1,2-dihydroxy-3-keto-5-methylthiopentene dioxygenase: Anacy_1126.
  trans-Anhydromevalonate 5-phosphate <=> Isopentenyl phosphate. trans-Anhydromevalonate 5-phosphate <=> Isopentenyl phosphate + CO2 (R12895, EC 4.1.1.126). Catalysed by flavin prenyltransferase: Anacy_2946.
  Dolichyl phosphate D-mannose + [Protein]-L-serine <=> (Man)1 (Ser/Thr)1. Dolichyl phosphate D-mannose + [Protein]-L-serine <=> Dolichyl phosphate + G13027 (R07620, EC 2.4.1.109). Catalysed by dolichyl-phosphate-mannose-protein mannosyltransferase: Anacy_4085.
  5-Oxopentanoate <=> Glutarate. 5-Oxopentanoate + NAD+ + H2O <=> Glutarate + NADH + H+ (R02401, EC 1.2.1.20). Catalysed by succinate-semialdehyde dehydrogenase / glutarate-semialdehyde dehydrogenase: Anacy_3588.
  (S)-2-Hydroxyglutarate <=> 2-Oxoglutarate. (S)-2-Hydroxyglutarate + Quinone <=> 2-Oxoglutarate + Hydroquinone (R12217, EC 1.1.5.13). Catalysed by (S)-2-hydroxyglutarate dehydrogenase: Anacy_0295.
  UDP-N-acetyl-alpha-D-glucosamine <=> UDP-3-O-(3-hydroxytetradecanoyl)-N-acetylglucosamine. (3R)-3-Hydroxytetradecanoyl-[acyl-carrier protein] + UDP-N-acetyl-alpha-D-glucosamine <=> Acyl-carrier protein + UDP-3-O-(3-hydroxytetradecanoyl)-N-acetylglucosamine (R04567, EC 2.3.1.129). Catalysed by UDP-N-acetylglucosamine acyltransferase: Anacy_3965.
  UDP-3-O-(3-hydroxytetradecanoyl)-N-acetylglucosamine <=> UDP-3-O-(3-hydroxytetradecanoyl)-D-glucosamine. UDP-3-O-(3-hydroxytetradecanoyl)-N-acetylglucosamine + H2O <=> UDP-3-O-(3-hydroxytetradecanoyl)-D-glucosamine + Acetate (R04587, EC 3.5.1.108). Catalysed by UDP-3-O-[3-hydroxymyristoyl] N-acetylglucosamine deacetylase: Anacy_3967.
  UDP-3-O-(3-hydroxytetradecanoyl)-D-glucosamine <=> UDP-2,3-bis(3-hydroxytetradecanoyl)glucosamine. UDP-3-O-(3-hydroxytetradecanoyl)-D-glucosamine + (3R)-3-Hydroxytetradecanoyl-[acyl-carrier protein] <=> UDP-2,3-bis(3-hydroxytetradecanoyl)glucosamine + Acyl-carrier protein (R04550, EC 2.3.1.191). Catalysed by UDP-3-O-[3-hydroxymyristoyl] glucosamine N-acyltransferase: Anacy_3219.
  UDP-2,3-bis(3-hydroxytetradecanoyl)glucosamine + Lipid X <=> Lipid A disaccharide. UDP-2,3-bis(3-hydroxytetradecanoyl)glucosamine + Lipid X <=> UDP + Lipid A disaccharide (R04606, EC 2.4.1.182). Catalysed by lipid-A-disaccharide synthase: Anacy_3964.
  (GlcN)1 (Ino(acyl)-P)1 (Man)2 (EtN)1 (P)1 <=> (GlcN)1 (Ino(acyl)-P)1 (Man)3 (EtN)1 (P)1. Dolichyl phosphate D-mannose + G00148 <=> Dolichyl phosphate + G00149 (R05922, EC 2.4.1.-). Catalysed by GPI mannosyltransferase 3: Anacy_2501.
  Chorismate <=> 4-Hydroxybenzoate. 4-Hydroxybenzoate + Pyruvate <=> Chorismate (R01302, EC 4.1.3.40). Catalysed by chorismate lyase: Anacy_0399.
  4-Hydroxybenzoate + all-trans-Polyprenyl diphosphate <=> 4-Hydroxy-3-polyprenylbenzoate. all-trans-Polyprenyl diphosphate + 4-Hydroxybenzoate <=> 4-Hydroxy-3-polyprenylbenzoate + Diphosphate (R05000, EC 2.5.1.39). Catalysed by 4-hydroxybenzoate polyprenyltransferase: Anacy_3705.
  4-Hydroxy-3-polyprenylbenzoate <=> 2-Polyprenylphenol. 2-Polyprenylphenol + CO2 <=> 4-Hydroxy-3-polyprenylbenzoate (R04985, EC 4.1.1.98). Catalysed by 4-hydroxy-3-polyprenylbenzoate decarboxylase: Anacy_5382; flavin prenyltransferase: Anacy_2946.
  2-Polyprenyl-6-methoxyphenol <=> 2-Methoxy-6-all-trans-polyprenyl-1,4-benzoquinol. 2-Polyprenyl-6-methoxyphenol + Oxygen <=> 2-Methoxy-6-all-trans-polyprenyl-1,4-benzoquinol + H2O (R12658, EC 1.14.13.-). Catalysed by 2-octaprenyl-6-methoxyphenol hydroxylase: Anacy_2287.
  Xylitol <=> D-Xylulose. Xylitol + NAD+ <=> D-Xylulose + NADH + H+ (R01896, EC 1.1.1.14). Catalysed by L-iditol 2-dehydrogenase: Anacy_0250, Anacy_2584.
  N-Succinyl-2-L-amino-6-oxoheptanedioate <=> N-Succinyl-LL-2,6-diaminoheptanedioate. N-Succinyl-LL-2,6-diaminoheptanedioate + 2-Oxoglutarate <=> N-Succinyl-2-L-amino-6-oxoheptanedioate + L-Glutamate (R04475, EC 2.6.1.17). Catalysed by acetylornithine/N-succinyldiaminopimelate aminotransferase: Anacy_3308.
  L-Homocysteine <=> L-Methionine. 5-Methyltetrahydrofolate + L-Homocysteine <=> Tetrahydrofolate + L-Methionine (R00946, EC 2.1.1.13). Catalysed by 5-methyltetrahydrofolate--homocysteine methyltransferase: Anacy_2683.
  Coproporphyrin III <=> Fe-coproporphyrin III. Fe-coproporphyrin III + 2 H+ <=> Coproporphyrin III + Fe2+ (R11329, EC 4.99.1.9). Catalysed by protoporphyrin/coproporphyrin ferrochelatase: Anacy_1831, Anacy_4700.
  L-Kynurenine <=> 3-Hydroxy-L-kynurenine. L-Kynurenine + Oxygen + NADPH + H+ <=> 3-Hydroxy-L-kynurenine + NADP+ + H2O (R01960, EC 1.14.13.9). Catalysed by kynurenine 3-monooxygenase: Anacy_0435.
  (Z)-But-2-ene-1,2,3-tricarboxylate <=> (2S,3R)-3-Hydroxybutane-1,2,3-tricarboxylate. (2S,3R)-3-Hydroxybutane-1,2,3-tricarboxylate <=> (Z)-But-2-ene-1,2,3-tricarboxylate + H2O (R04425, EC 4.2.1.99). Catalysed by aconitate hydratase 2 / 2-methylisocitrate dehydratase: Anacy_5096.
  3-Methoxy-4-hydroxy-5-polyprenylbenzoate <=> 2-Polyprenyl-6-methoxyphenol. 3-Methoxy-4-hydroxy-5-polyprenylbenzoate <=> 2-Polyprenyl-6-methoxyphenol + CO2 (R08772, EC 4.1.1.130). Catalysed by 4-hydroxy-3-methoxy-5-polyprenylbenzoate decarboxylase: Anacy_0628.
  L-Leucine <=> 4-Methyl-2-oxopentanoate. L-Leucine + 2-Oxoglutarate <=> 4-Methyl-2-oxopentanoate + L-Glutamate (R01090, EC 2.6.1.42). Catalysed by branched-chain amino acid aminotransferase: Anacy_3718.
  Oxaloacetate <=> L-Aspartate. L-Aspartate + 2-Oxoglutarate <=> Oxaloacetate + L-Glutamate (R00355, EC 2.6.1.1). Catalysed by aspartate aminotransferase: Anacy_2354.
  Anthraniloyl-CoA <=> 2-Methylquinolin-4-ol. Anthraniloyl-CoA + 2 Malonyl-CoA <=> 2-Methylquinolin-4-ol + 3 CO2 + 3 CoA (R12049, EC 2.3.1.-). Catalysed by acyl carrier protein: Anacy_1305, Anacy_4170, Anacy_5463.
  Indoleglycerol phosphate <=> Indole. Indoleglycerol phosphate <=> Indole + D-Glyceraldehyde 3-phosphate (R02340, EC 4.2.1.20). Catalysed by tryptophan synthase alpha chain: Anacy_4144; tryptophan synthase beta chain: Anacy_0333.
  Nitrogen <=> Ammonia. 16 ATP + Nitrogen + 8 Reduced ferredoxin + 8 H+ + 16 H2O <=> 16 Orthophosphate + 16 ADP + 8 Oxidized ferredoxin + 2 Ammonia + Hydrogen (R05185, EC 1.18.6.1). Catalysed by nitrogenase molybdenum-iron protein alpha chain: Anacy_2117; nitrogenase iron protein NifH: Anacy_3452; nitrogenase molybdenum-iron protein beta chain: Anacy_2216.
  Acetate <=> Acetyl phosphate. ATP + Acetate <=> ADP + Acetyl phosphate (R00315, EC 2.7.2.1). Catalysed by acetate kinase: Anacy_2088.
  5,10-Methylenetetrahydrofolate <=> 5-Methyltetrahydrofolate. 5-Methyltetrahydrofolate + NAD+ <=> 5,10-Methylenetetrahydrofolate + NADH + H+ (R07168, EC 1.5.1.54). Catalysed by methylenetetrahydrofolate reductase (NADH): Anacy_1369.
  3-Amino-2-oxopropyl phosphate <=> Pyridoxine phosphate. 3-Amino-2-oxopropyl phosphate + 1-Deoxy-D-xylulose 5-phosphate <=> Pyridoxine phosphate + Orthophosphate + 2 H2O (R05838, EC 2.6.99.2). Catalysed by pyridoxine 5-phosphate synthase: Anacy_3251.
  Pyridoxine phosphate <=> Pyridoxal phosphate. Pyridoxine phosphate + Oxygen <=> Hydrogen peroxide + Pyridoxal phosphate (R00278, EC 1.4.3.5). Catalysed by pyridoxamine 5'-phosphate oxidase: Anacy_1010, Anacy_2955.
  2-Dehydro-3-deoxy-6-phospho-D-gluconate <=> D-Glyceraldehyde 3-phosphate + Pyruvate (R05605, EC 4.1.2.14). Catalysed by 2-dehydro-3-deoxyphosphogluconate aldolase / (4S)-4-hydroxy-2-oxoglutarate aldolase: Anacy_0184.
  3-[(4R)-4-Hydroxycyclohexa-1,5-dien-1-yl]-2-oxopropanoate <=> 3-[(1E,4R)-4-Hydroxycyclohex-2-en-1-ylidene]-2-oxopropanoate (R11065, EC 5.3.3.19). Catalysed by 3-[(4R)-4-hydroxycyclohexa-1,5-dien-1-yl]-2-oxopropanoate isomerase: Anacy_3720.
  Thiamin monophosphate <=> Thiamine. Thiamin monophosphate + H2O <=> Thiamine + Orthophosphate (R02135, EC 3.1.3.1, 3.1.3.100). Catalysed by alkaline phosphatase: Anacy_1577, Anacy_4979; ribosome biogenesis GTPase / thiamine phosphate phosphatase: Anacy_4356.
  2-trans,6-trans-Farnesal <=> Farnesoic acid. 2-trans,6-trans-Farnesal + NAD+ + H2O <=> Farnesoic acid + NADH + H+ (R08146, EC 1.2.1.3). Catalysed by aldehyde dehydrogenase (NAD+): Anacy_5572.
  5-Amino-6-(1-D-ribitylamino)uracil <=> 5-Amino-5-(4-hydroxybenzyl)-6-(D-ribitylimino)-5,6-dihydrouracil. 5-Amino-6-(1-D-ribitylamino)uracil + L-Tyrosine + S-Adenosyl-L-methionine <=> 5-Amino-5-(4-hydroxybenzyl)-6-(D-ribitylimino)-5,6-dihydrouracil + Iminoglycine + L-Methionine + 5'-Deoxyadenosine (R12161, EC 2.5.1.147). Catalysed by 5-amino-6-(D-ribitylamino)uracil---L-tyrosine 4-hydroxyphenyl transferase: Anacy_2798.
  5-Amino-5-(4-hydroxybenzyl)-6-(D-ribitylimino)-5,6-dihydrouracil <=> 7,8-Didemethyl-8-hydroxy-5-deazariboflavin. 5-Amino-5-(4-hydroxybenzyl)-6-(D-ribitylimino)-5,6-dihydrouracil + S-Adenosyl-L-methionine <=> 7,8-Didemethyl-8-hydroxy-5-deazariboflavin + Ammonia + L-Methionine + 5'-Deoxyadenosine (R12162, EC 4.3.1.32). Catalysed by 7,8-didemethyl-8-hydroxy-5-deazariboflavin synthase: Anacy_4497.
  7,8-Diaminononanoate <=> Dethiobiotin. ATP + 7,8-Diaminononanoate + CO2 <=> ADP + Orthophosphate + Dethiobiotin (R03182, EC 6.3.3.3). Catalysed by dethiobiotin synthetase: Anacy_4577.
  L-Threonine <=> 2-Oxobutanoate. L-Threonine <=> 2-Oxobutanoate + Ammonia (R00996, EC 4.3.1.19). Catalysed by threonine dehydratase: Anacy_5263.
  7,8-Dihydroneopterin 3'-triphosphate <=> 6-Pyruvoyltetrahydropterin. 7,8-Dihydroneopterin 3'-triphosphate <=> 6-Pyruvoyltetrahydropterin + Triphosphate (R04286, EC 4.2.3.12). Catalysed by 6-pyruvoyltetrahydropterin/6-carboxytetrahydropterin synthase: Anacy_3000, Anacy_3465.
  (2R)-O-Phospho-3-sulfolactate <=> (2R)-3-Sulfolactate. (2R)-O-Phospho-3-sulfolactate + H2O <=> (2R)-3-Sulfolactate + Orthophosphate (R05789, EC 3.1.3.71). Catalysed by 2-phosphosulfolactate phosphatase: Anacy_3469.
  L-Tyrosine <=> 3-(4-Hydroxyphenyl)pyruvate. L-Tyrosine + 2-Oxoglutarate <=> 3-(4-Hydroxyphenyl)pyruvate + L-Glutamate (R00734, EC 2.6.1.1, 2.6.1.9). Catalysed by aspartate aminotransferase: Anacy_2354; histidinol-phosphate aminotransferase: Anacy_5527.
  3-(4-Hydroxyphenyl)pyruvate <=> Homogentisate. 3-(4-Hydroxyphenyl)pyruvate + Oxygen <=> Homogentisate + CO2 (R02521, EC 1.13.11.27). Catalysed by 4-hydroxyphenylpyruvate dioxygenase: Anacy_1709.
  L-Serine <=> Pyruvate. L-Serine <=> Pyruvate + Ammonia (R00220, EC 4.3.1.19). Catalysed by threonine dehydratase: Anacy_5263.
  3-Aminopropanal <=> beta-Alanine. 3-Aminopropanal + NAD+ + H2O <=> beta-Alanine + NADH + H+ (R00904, EC 1.2.1.3). Catalysed by aldehyde dehydrogenase (NAD+): Anacy_5572.
  D-Glucose 1-phosphate <=> CDP-glucose. CTP + D-Glucose 1-phosphate <=> Diphosphate + CDP-glucose (R00956, EC 2.7.7.33). Catalysed by glucose-1-phosphate cytidylyltransferase: Anacy_0296.
  L-Histidine <=> Hercynine. L-Histidine + 3 S-Adenosyl-L-methionine + H+ <=> Hercynine + 3 S-Adenosyl-L-homocysteine (R01169, EC 2.1.1.44). Catalysed by L-histidine Nalpha-methyltransferase: Anacy_0887.
  Decaprenol phosphate + UDP-N-acetyl-D-glucosamine <=> GlcNAc-pyrophosphoryldecaprenol. UDP-N-acetyl-D-glucosamine + Decaprenol phosphate <=> UMP + GlcNAc-pyrophosphoryldecaprenol (R12075, EC 2.7.8.35). Catalysed by UDP-GlcNAc:undecaprenyl-phosphate/decaprenyl-phosphate GlcNAc-1-phosphate transferase: Anacy_3797, Anacy_4755.
  Glycolipid 4 <=> Glycolipid 5. UDP-alpha-D-galactofuranose + Glycolipid 4 <=> UDP + Glycolipid 5 (R12080, EC 2.4.1.288). Catalysed by galactofuranosylgalactofuranosylrhamnosyl-N-acetylglucosaminyl-diphospho-decaprenol beta-1,5/1,6-galactofuranosyltransferase: Anacy_4904.
  1D-myo-Inositol 3-phosphate <=> myo-Inositol. 1D-myo-Inositol 3-phosphate + H2O <=> myo-Inositol + Orthophosphate (R01187, EC 3.1.3.25). Catalysed by myo-inositol-1(or 4)-monophosphatase: Anacy_0369, Anacy_4891.
  N4-Acetylaminobutanal <=> 4-Acetamidobutanoate. N4-Acetylaminobutanal + NAD+ + H2O <=> 4-Acetamidobutanoate + NADH + H+ (R05050, EC 1.2.1.3). Catalysed by aldehyde dehydrogenase (NAD+): Anacy_5572.
  2,5-Dioxopentanoate <=> 2-Oxoglutarate. 2,5-Dioxopentanoate + NADP+ + H2O <=> 2-Oxoglutarate + NADPH + H+ (R00264, EC 1.2.1.3). Catalysed by aldehyde dehydrogenase (NAD+): Anacy_5572.
  (S)-1-Pyrroline-5-carboxylate <=> L-Proline. L-Proline + NAD+ <=> (S)-1-Pyrroline-5-carboxylate + NADH + H+ (R01248, EC 1.5.1.2). Catalysed by pyrroline-5-carboxylate reductase: Anacy_3077.
  1,6-Anhydro-N-acetyl-beta-muramate <=> N-Acetylmuramic acid 6-phosphate. ATP + 1,6-Anhydro-N-acetyl-beta-muramate + H2O <=> ADP + N-Acetylmuramic acid 6-phosphate (R12755, EC 2.7.1.170). Catalysed by anhydro-N-acetylmuramic acid kinase: Anacy_0430.
  3-Phospho-D-glycerate <=> 3-Phosphonooxypyruvate. 3-Phospho-D-glycerate + NAD+ <=> 3-Phosphonooxypyruvate + NADH + H+ (R01513, EC 1.1.1.95). Catalysed by D-3-phosphoglycerate dehydrogenase / 2-oxoglutarate reductase: Anacy_0025.
  Succinate semialdehyde <=> Succinate. Succinate semialdehyde + NAD+ + H2O <=> Succinate + NADH + H+ (R00713, EC 1.2.1.16). Catalysed by succinate-semialdehyde dehydrogenase / glutarate-semialdehyde dehydrogenase: Anacy_3588.
  Succinate semialdehyde <=> Succinate. Succinate semialdehyde + NADP+ + H2O <=> Succinate + NADPH + H+ (R00714, EC 1.2.1.16, 1.2.1.79). Catalysed by succinate-semialdehyde dehydrogenase / glutarate-semialdehyde dehydrogenase: Anacy_3588.
  L-Arogenate <=> L-Tyrosine. L-Arogenate + NADP+ <=> L-Tyrosine + CO2 + NADPH + H+ (R00733, EC 1.3.1.78). Catalysed by arogenate dehydrogenase (NADP+): Anacy_4791.
  Phosphatidate <=> CDP-diacylglycerol. CTP + Phosphatidate <=> Diphosphate + CDP-diacylglycerol (R01799, EC 2.7.7.41). Catalysed by phosphatidate cytidylyltransferase: Anacy_2654.
  L-Arogenate <=> L-Phenylalanine. L-Arogenate <=> L-Phenylalanine + H2O + CO2 (R00691, EC 4.2.1.51). Catalysed by prephenate dehydratase: Anacy_2484.
  UDP-glucose <=> UDP-6-sulfoquinovose. UDP-glucose + Sulfite <=> UDP-6-sulfoquinovose + H2O (R05775, EC 3.13.1.1). Catalysed by UDP-sulfoquinovose synthase: Anacy_3974.
  gamma-L-Glutamyl-L-cysteine <=> Glutathione. ATP + gamma-L-Glutamyl-L-cysteine + Glycine <=> ADP + Orthophosphate + Glutathione (R00497, EC 6.3.2.3). Catalysed by glutathione synthase: Anacy_0121.
  Nitrite <=> Ammonia. Ammonia + 2 H2O + 6 Oxidized ferredoxin <=> Nitrite + 6 Reduced ferredoxin + 6 H+ (R00790, EC 1.7.7.1). Catalysed by ferredoxin-nitrite reductase: Anacy_1493, Anacy_5141.
  Starch <=> D-Glucose 1-phosphate. Starch + Orthophosphate <=> Amylose + D-Glucose 1-phosphate (R02111, EC 2.4.1.1). Catalysed by glycogen phosphorylase: Anacy_2541; 4-alpha-glucanotransferase: Anacy_2658.
  GDP-4-dehydro-6-deoxy-D-mannose <=> GDP-L-fucose. GDP-L-fucose + NADP+ <=> GDP-4-dehydro-6-deoxy-D-mannose + NADPH + H+ (R05692, EC 1.1.1.271). Catalysed by GDP-L-fucose synthase: Anacy_1604.
  UDP-N-acetyl-alpha-D-glucosamine <=> UDP-N-acetyl-D-mannosamine (R00420, EC 5.1.3.14). Catalysed by UDP-N-acetylglucosamine 2-epimerase (non-hydrolysing): Anacy_3686.
  Hexadecanoic acid <=> Palmitoyl-CoA. ATP + Hexadecanoic acid + CoA <=> AMP + Palmitoyl-CoA + Diphosphate (R01280, EC 6.2.1.3). Catalysed by long-chain-fatty-acid---CoA ligase: Anacy_0660.
  Ubiquinone + NADH + H+ => Ubiquinol + NAD+. Ubiquinone + NADH + H+ + 4 H+ <=> Ubiquinol + NAD+ + 4 H+ (R11945, EC 7.1.1.2). Catalysed by NAD(P)H-quinone oxidoreductase subunit 1: Anacy_0509; NAD(P)H-quinone oxidoreductase subunit 2: Anacy_4818; NAD(P)H-quinone oxidoreductase subunit 4: Anacy_0487, Anacy_2801, Anacy_4026, Anacy_4033, Anacy_4526; NAD(P)H-quinone oxidoreductase subunit 4L: Anacy_0512; NAD(P)H-quinone oxidoreductase subunit 5: Anacy_0486, Anacy_2778, Anacy_4524; NAD(P)H-quinone oxidoreductase subunit 6: Anacy_0511; NAD(P)H-quinone oxidoreductase subunit I: Anacy_0510; NAD(P)H-quinone oxidoreductase subunit M: Anacy_1482; NAD(P)H-quinone oxidoreductase subunit N: Anacy_3918; bidirectional [NiFe] hydrogenase diaphorase subunit: Anacy_4257; bidirectional [NiFe] hydrogenase diaphorase subunit: Anacy_4256; bidirectional [NiFe] hydrogenase diaphorase subunit: Anacy_4255.
  D-Ribose 5-phosphate <=> 5-Phospho-alpha-D-ribose 1-diphosphate. ATP + D-Ribose 5-phosphate <=> AMP + 5-Phospho-alpha-D-ribose 1-diphosphate (R01049, EC 2.7.6.1). Catalysed by ribose-phosphate pyrophosphokinase: Anacy_4575.
  Plastoquinol + Oxidized plastocyanin => Plastoquinone + Reduced plastocyanin. Plastoquinol + 2 Oxidized plastocyanin + 2 H+ <=> Plastoquinone + 2 Reduced plastocyanin + 4 H+ (R03817, EC 7.1.1.6). Catalysed by cytochrome b6-f complex iron-sulfur subunit: Anacy_0767, Anacy_1090, Anacy_1498.
  Plastoquinone + H2O => Plastoquinol + Oxygen. 2 H2O + 2 Plastoquinone + 4 hn <=> Oxygen + 2 Plastoquinol (R09503, EC 1.10.3.9). Catalysed by photosystem II P680 reaction center D1 protein: Anacy_0955, Anacy_1089, Anacy_2162, Anacy_4498, Anacy_5146; photosystem II P680 reaction center D2 protein: Anacy_2578, Anacy_3457.
  Reduced plastocyanin + Oxidized ferredoxin => Oxidized plastocyanin + Reduced ferredoxin. Reduced plastocyanin + Oxidized ferredoxin + hn <=> Oxidized plastocyanin + Reduced ferredoxin (R09542, EC 1.97.1.12). Catalysed by photosystem I P700 chlorophyll a apoprotein A1: Anacy_4368; photosystem I P700 chlorophyll a apoprotein A2: Anacy_4369; photosystem I iron-sulfur center: Anacy_3192.
  2-Oxoadipate <=> Glutaryl-CoA. 2-Oxoadipate + CoA + NAD+ <=> Glutaryl-CoA + CO2 + NADH + H+ (R01933, EC 1.2.1.-). Catalysed by dihydrolipoyl dehydrogenase: Anacy_3581.
  Malonyl-[acyl-carrier protein] + Hexadecanoyl-[acp] <=> 3-Oxostearoyl-[acp]. Hexadecanoyl-[acp] + Malonyl-[acyl-carrier protein] <=> 3-Oxostearoyl-[acp] + Acyl-carrier protein + CO2 (R07762, EC 2.3.1.179). Catalysed by 3-oxoacyl-[acyl-carrier-protein] synthase II: Anacy_1306, Anacy_2581, Anacy_4171.
  3-Oxostearoyl-[acp] <=> (3R)-3-Hydroxyoctadecanoyl-[acyl-carrier protein]. 3-Oxostearoyl-[acp] + NADPH + H+ <=> (3R)-3-Hydroxyoctadecanoyl-[acyl-carrier protein] + NADP+ (R07763, EC 1.1.1.100). Catalysed by 3-oxoacyl-[acyl-carrier protein] reductase: Anacy_1150, Anacy_4756.
  (3R)-3-Hydroxyoctadecanoyl-[acyl-carrier protein] <=> (2E)-Octadecenoyl-[acp]. (3R)-3-Hydroxyoctadecanoyl-[acyl-carrier protein] <=> (2E)-Octadecenoyl-[acp] + H2O (R07764, EC 2.3.1.-, 4.2.1.-). Catalysed by 3-hydroxyacyl-[acyl-carrier-protein] dehydratase: Anacy_3966.
  (2E)-Octadecenoyl-[acp] <=> Octadecanoyl-[acyl-carrier protein]. (2E)-Octadecenoyl-[acp] + NADH + H+ <=> Octadecanoyl-[acyl-carrier protein] + NAD+ (R07765, EC 1.3.1.9). Catalysed by enoyl-[acyl-carrier protein] reductase I: Anacy_2573.
  Octanoic acid <=> [Lipoyl-carrier protein E2]-N6-octanoyl-L-lysine. ATP + Octanoic acid + Lipoyl-carrier protein E2 <=> [Lipoyl-carrier protein E2]-N6-octanoyl-L-lysine + AMP + Diphosphate (R12429, EC 6.3.1.20). Catalysed by lipoate---protein ligase: Anacy_4495.
  Retinol <=> Retinal. Retinol + NAD+ <=> Retinal + NADH + H+ (R02124, EC 1.1.1.1). Catalysed by S-(hydroxymethyl)glutathione dehydrogenase / alcohol dehydrogenase: Anacy_1466.
  beta-Carotene <=> Echinenone (R12179). Catalysed by beta-carotene ketolase (CrtO type): Anacy_1693.
  Echinenone <=> Canthaxanthin (R12180). Catalysed by beta-carotene ketolase (CrtO type): Anacy_1693.
  CoA <=> Acyl-carrier protein. CoA + Apo-[acyl-carrier protein] <=> Adenosine 3',5'-bisphosphate + Acyl-carrier protein (R01625, EC 2.7.8.-). Catalysed by 4'-phosphopantetheinyl transferase: Anacy_1298, Anacy_4332.
  2,5-Dichloro-4-oxohex-2-enedioate <=> 2,5-Dichloro-carboxymethylenebut-2-en-4-olide. 2,5-Dichloro-carboxymethylenebut-2-en-4-olide + H2O <=> 2,5-Dichloro-4-oxohex-2-enedioate (R06835, EC 3.1.1.45). Catalysed by carboxymethylenebutenolidase: Anacy_1471, Anacy_5196.
  Fumarate <=> L-Aspartate. L-Aspartate <=> Fumarate + Ammonia (R00490, EC 4.3.1.1). Catalysed by aspartate ammonia-lyase: Anacy_1525.
  L-Glutamate <=> L-Glutamine. L-Glutamine + H2O <=> L-Glutamate + Ammonia (R00256, EC 3.5.1.2, 6.3.5.5). Catalysed by glutaminase: Anacy_0162, Anacy_4366; carbamoyl-phosphate synthase large subunit: Anacy_1444, Anacy_2690; carbamoyl-phosphate synthase small subunit: Anacy_3643; phosphoribosylformylglycinamidine synthase subunit PurQ / glutaminase: Anacy_3902.
  L-Glutamate <=> D-Glutamate (R00260, EC 5.1.1.3). Catalysed by glutamate racemase: Anacy_0568.
  L-Glutamate <=> (S)-1-Pyrroline-5-carboxylate. (S)-1-Pyrroline-5-carboxylate + NAD+ + 2 H2O <=> L-Glutamate + NADH + H+ (R00707, EC 1.2.1.88). Catalysed by RHH-type transcriptional regulator, proline utilization regulon repressor / proline dehydrogenase / delta 1-pyrroline-5-carboxylate dehydrogenase: Anacy_1944.
  2-Oxoglutarate <=> L-Glutamate. L-Glutamate + NAD+ + H2O <=> 2-Oxoglutarate + Ammonia + NADH + H+ (R00243, EC 1.4.1.3). Catalysed by glutamate dehydrogenase (NAD(P)+): Anacy_4706.
  (4R)-4-Hydroxy-2-oxoglutarate <=> L-erythro-4-Hydroxyglutamate. L-erythro-4-Hydroxyglutamate + 2-Oxoglutarate <=> (4R)-4-Hydroxy-2-oxoglutarate + L-Glutamate (R05052, EC 2.6.1.1). Catalysed by aspartate aminotransferase: Anacy_2354.
  L-erythro-4-Hydroxyglutamate <=> L-1-Pyrroline-3-hydroxy-5-carboxylate. L-1-Pyrroline-3-hydroxy-5-carboxylate + NAD+ + 2 H2O <=> L-erythro-4-Hydroxyglutamate + NADH + H+ (R04444, EC 1.2.1.88). Catalysed by RHH-type transcriptional regulator, proline utilization regulon repressor / proline dehydrogenase / delta 1-pyrroline-5-carboxylate dehydrogenase: Anacy_1944.
  L-erythro-4-Hydroxyglutamate <=> L-1-Pyrroline-3-hydroxy-5-carboxylate. L-1-Pyrroline-3-hydroxy-5-carboxylate + NADP+ + 2 H2O <=> L-erythro-4-Hydroxyglutamate + NADPH + H+ (R04445, EC 1.2.1.88). Catalysed by RHH-type transcriptional regulator, proline utilization regulon repressor / proline dehydrogenase / delta 1-pyrroline-5-carboxylate dehydrogenase: Anacy_1944.
